CoA synthesis in Escherichia coli 99 0741
Subsystem of AGORA2 Escherichia coli 99 0741, a genome-scale metabolic model of Escherichia coli 99 0741, version 2.01. It holds 13 reactions and 11 genes.

reaction | equation | compartment | EC | gene rule | PMID
r0578: ATP:Pantothenate 4-Phosphotransferase | ATP + pantetheine <-> ADP + H+ + Pantetheine 4-phosphate | cytosol | 2.7.1.33 | 869678.4.1342_7.peg | -
PTPAT: Phosphopantetheine Adenylyltransferase (Ec 2.7.7.3) | ATP + H+ + Pantetheine 4-phosphate -> Dephospho-CoA + Diphosphate | cytosol | - | 869678.4.3185_15.peg | -
DPCOAK: Dephospho Coenzyme A Kinase | ATP + Dephospho-CoA -> ADP + CoA + H+ | cytosol | 2.7.1.24 | 869678.4.840_12.peg | -
2DHPL: 2 dehydropantoate formaldehyde lyase 3 methyl 2 oxobutanoate forming | 2-Dehydropantoate <-> 3-methyl-2-oxobutanoate + formaldehyde | cytosol | - | EC970259_RS19245 | -
MOHMT: 3-methyl-2-oxobutanoate hydroxymethyltransferase | 3-methyl-2-oxobutanoate + H2O + 5,10-Methylenetetrahydrofolate -> 2-Dehydropantoate + 5,6,7,8-Tetrahydrofolate | cytosol | 2.1.2.11 | 869678.4.754.peg | -
DPR: 2-dehydropantoate 2-reductase | 2-Dehydropantoate + H+ + NADPH -> NADP+ + (R)-Pantoate | cytosol | 1.1.1.169 | 869678.4.4856.peg | -
PANTS: pantothenate synthase | beta-alanine + ATP + (R)-Pantoate -> AMP + H+ + (R)-Pantothenate + Diphosphate | cytosol | 6.3.2.1 | 869678.4.755.peg | -
PNTK: Pantothenate Kinase | ATP + (R)-Pantothenate -> D-4-Phosphopantothenate + ADP + H+ | cytosol | 2.7.1.33 | 869678.4.1342_7.peg | -
PPNCL3: Phosphopantothenate-Cysteine Ligase | D-4-Phosphopantothenate + ATP + L-cysteine -> N-((R)-4-Phosphopantothenoyl)-L-cysteine + AMP + H+ + Diphosphate | cytosol | 6.3.2.-, 6.3.2.5 | EC970259_RS10610 | -
PPCDC: Phosphopantothenoylcysteine Decarboxylase | N-((R)-4-Phosphopantothenoyl)-L-cysteine + H+ -> CO2 + Pantetheine 4-phosphate | cytosol | 4.1.1.36 | 869678.4.3180.peg | -
r0671: (R)-4-Phosphopantothenate:L-Cysteine Ligase Ec:6.3.2.5 | D-4-Phosphopantothenate + CTP + L-cysteine -> N-((R)-4-Phosphopantothenoyl)-L-cysteine + CMP + H+ + Diphosphate | cytosol | 6.3.2.5 | 869678.4.3180.peg | -
ACPS1: acyl-carrier protein synthase | apoprotein + CoA -> acyl carrier protein + H+ + adenosine 3,5-bismonophosphate(4-) | cytosol | 2.7.8.7 | EC970259_RS06860 | -
ACPpds: [acyl-carrier-protein] phosphodiesterase | acyl carrier protein + H2O -> apoprotein + H+ + Pantetheine 4-phosphate | cytosol | 3.1.4.14 | EC970259_RS02905 | -

Genes: EC970259_RS19245, EC970259_RS06860, EC970259_RS02905, 869678.4.840_12.peg, 869678.4.4856.peg, 869678.4.754.peg, 869678.4.755.peg, 869678.4.1342_7.peg, 869678.4.3180.peg, EC970259_RS10610, 869678.4.3185_15.peg